One subsystem of Path2Models BMID000000142737, a genome-scale metabolic model of Corynebacterium pseudotuberculosis 1/06-A: 24 reactions and 10 genes.
The model assigns no subsystems; reactions are grouped by the KEGG pathway of their KEGG reaction, so a group may be only a fragment of its pathway. Arrows are two-way because the pipeline did not curate directions.

reaction | equation | compartment | EC | gene rule | PMID
R03898 | H2O + citraconate(2-) <=> D-erythro-3-methylmalate(2-) | intracellular | 4.2.1.35 | Cp106_0894 or Cp106_0895 | -
(2R,3S)-3-methylmalate:NAD+ oxidoreductase | NADH(2-) + CO(2) + 2-oxobutanoate <=> D-erythro-3-methylmalate(2-) + NAD(+) | intracellular | 1.1.1.85, 1.1.1.n5 | Cp106_0882 | -
3-Isopropylmalate:NAD+ oxidoreductase | H(+) + NADH(2-) + (2S)-2-isopropyl-3-oxosuccinate(2-) <=> NAD(+) + (2R,3S)-3-isopropylmalate(2-) | intracellular | 1.1.1.85 | Cp106_0882 | -
3-Isopropylmalate hydro-lyase | (2R,3S)-3-isopropylmalate(2-) <=> 2-isopropylmaleate(2-) + H2O | intracellular | 4.2.1.33 | Cp106_0894 or Cp106_0895 | -
2-Isopropylmalate hydro-lyase | (2S)-2-isopropylmalate(2-) <=> 2-isopropylmaleate(2-) + H2O | intracellular | 4.2.1.33 | Cp106_0894 or Cp106_0895 | -
L-leucine:NAD+ oxidoreductase (deaminating) | H(+) + NADH(2-) + NH4(+) + 4-methyl-2-oxopentanoate <=> L-leucine zwitterion + H2O + NAD(+) | intracellular | 1.4.1.9 | Cp106_1416 | -
L-Leucine:2-oxoglutarate aminotransferase | 4-methyl-2-oxopentanoate + L-glutamate <=> L-leucine zwitterion + 2-oxoglutarate | intracellular | 2.6.1.42, 2.6.1.6, 2.6.1.67 | Cp106_1416 | -
L-Valine:2-oxoglutarate aminotransferase | 3-methyl-2-oxobutanoate + L-glutamate <=> L-valine zwitterion + 2-oxoglutarate | intracellular | 2.6.1.42, 2.6.1.6 | Cp106_1416 or Cp106_1881 | -
L-Isoleucine:2-oxoglutarate aminotransferase | 2-oxoglutarate + L-isoleucine zwitterion <=> (S)-3-methyl-2-oxovalerate + L-glutamate | intracellular | 2.6.1.42, 2.6.1.67 | Cp106_1416 | -
(R)-2,3-Dihydroxy-3-methylpentanoate hydro-lyase | H2O + (S)-3-methyl-2-oxovalerate <=> (2R,3R)-2,3-dihydroxy-3-methylpentanoate | intracellular | 4.2.1.9 | Cp106_0871 | -
(R)-2,3-Dihydroxy-3-methylpentanoate:NADP+ oxidoreductase (isomerizing) | H(+) + (R)-3-hydroxy-3-methyl-2-oxopentanoate + NADPH <=> (2R,3R)-2,3-dihydroxy-3-methylpentanoate + NADP(+) | intracellular | 1.1.1.86 | Cp106_0877 | -
(R)-2,3-Dihydroxy-3-methylbutanoate:NADP+ oxidoreductase (isomerizing) | H(+) + 3-hydroxy-3-methyl-2-oxobutanoate + NADPH <=> NADP(+) + 2,3-dihydroxy-3-methylbutanoate | intracellular | 1.1.1.86 | Cp106_0877 | -
2,3-Dihydroxy-3-methylbutanoate hydro-lyase | 2,3-dihydroxy-3-methylbutanoate <=> H2O + 3-methyl-2-oxobutanoate | intracellular | 4.2.1.9 | Cp106_0871 | -
acetyl-CoA:3-methyl-2-oxobutanoate C-acetyltransferase (thioester-hydrolysing, carboxymethyl-forming) | H2O + acetyl-CoA(4-) + 3-methyl-2-oxobutanoate <=> H(+) + CoA + (2S)-2-isopropylmalate(2-) | intracellular | 2.3.3.13, 4.1.3.12 | Cp106_0159 | -
L-Valine:pyruvate aminotransferase | 3-methyl-2-oxobutanoate + L-alanine zwitterion <=> L-valine zwitterion + pyruvate | intracellular | 2.6.1.66 | Cp106_1881 or Cp106_1416 | -
pyruvate:2-oxobutanoate acetaldehydetransferase (decarboxylating) | H(+) + 2-oxobutanoate + pyruvate <=> (S)-2-hydroxy-2-ethyl-3-oxobutanoate + CO(2) | intracellular | 2.2.1.6, 4.1.3.18 | Cp106_0876 | -
(S)-2-Aceto-2-hydroxybutanoate:NADP+ oxidoreductase (isomerizing) | (S)-2-hydroxy-2-ethyl-3-oxobutanoate <=> (R)-3-hydroxy-3-methyl-2-oxopentanoate | intracellular | 1.1.1.86, 5.4.99.3 | Cp106_0877 | -
pyruvate:pyruvate acetaldehydetransferase (decarboxylating) | H(+) + 2 pyruvate <=> CO(2) + 2-acetyllactate | intracellular | 2.2.1.6, 4.1.3.18 | Cp106_0876 | -
2-Acetolactate methylmutase | 3-hydroxy-3-methyl-2-oxobutanoate <=> 2-acetyllactate | intracellular | 1.1.1.86, 5.4.99.3 | Cp106_0877 | -
R01652 | H(+) + (2S)-2-isopropyl-3-oxosuccinate(2-) <=> CO(2) + 4-methyl-2-oxopentanoate | intracellular | 1.1.1.85 | Cp106_0882 | -
L-Valine:NAD+ oxidoreductase(deaminating) | H(+) + NADH(2-) + NH4(+) + 3-methyl-2-oxobutanoate <=> L-valine zwitterion + H2O + NAD(+) | intracellular | 1.4.1.23, 1.4.1.9 | Cp106_1416 or Cp106_1881 | -
L-Isoleucine:NAD+ oxidoreductase(deaminating) | H2O + L-isoleucine zwitterion + NAD(+) <=> H(+) + NADH(2-) + NH4(+) + (S)-3-methyl-2-oxovalerate | intracellular | 1.4.1.9 | Cp106_1416 | -
L-threonine ammonia-lyase (2-oxobutanoate-forming) | NH4(+) + 2-oxobutanoate <=> L-threonine zwitterion | intracellular | 4.3.1.19 | Cp106_1354 | -
(R)-2-Methylmalate hydro-lyase | H2O + citraconate(2-) <=> D-citramalate(2-) | intracellular | 4.2.1.35 | Cp106_0894 or Cp106_0895 | -

Genes: Cp106_1354, Cp106_1416, Cp106_1881, Cp106_0894, Cp106_0895, Cp106_0882, Cp106_0877, Cp106_0159, Cp106_0871, Cp106_0876

Subsystem: Valine, leucine and isoleucine biosynthesis